EhellemSwiss (maureencarey/paradigm): Pentose phosphate pathway
Organism: an organism or community that the file does not name
8 reactions and 7 genes.
The model file names no subsystems; reactions are grouped by the subsystem or pathway that their identifiers have in BiGG, VMH, KEGG or MetaCyc, so a group may be only a fragment of its pathway.

1. Ribose-5-phosphate isomerase (RPI), EC 5.3.1.6
   Alpha-D-Ribose 5-phosphate → D-Ribulose 5-phosphate  (cytoplasm)
   Genes: KMI_100070-t26_1-p1

2. Ribulose 5-phosphate 3-epimerase (RPE), EC 5.1.3.1
   D-Ribulose 5-phosphate → D-Xylulose 5-phosphate  (cytoplasm)
   Genes: KMI_060950-t26_1-p1

3. Transketolase (TKT1), EC 2.2.1.1
   Alpha-D-Ribose 5-phosphate + D-Xylulose 5-phosphate → Glyceraldehyde 3-phosphate + Sedoheptulose 7-phosphate  (cytoplasm)
   Genes: KMI_041070-t26_1-p1 or KMI_060020-t26_1-p1

4. Phosphofructokinase (s7p) (PFK_3), EC 2.7.1.11
   ATP + Sedoheptulose 7-phosphate → ADP + H+ + Sedoheptulose 1,7-bisphosphate  (cytoplasm)
   Genes: (KMI_030570-t26_1-p1 and KMI_030570-t26_1-p1) or KMI_030570-t26_1-p1

5. Transketolase (TKT2), EC 2.2.1.1
   D-Erythrose 4-phosphate + D-Xylulose 5-phosphate → D-Fructose 6-phosphate + Glyceraldehyde 3-phosphate  (cytoplasm)
   Genes: KMI_041070-t26_1-p1 or KMI_060020-t26_1-p1

6. Ribulose 5-Phosphate 3-Epimerase (RPEc)
   2 D-Ribulose 5-phosphate → 2 D-Xylulose 5-phosphate  (cytoplasm)

7. Glucose 6-phosphate dehydrogenase (G6PDH2r), EC 1.1.1.363, 1.1.1.49
   D-Glucose 6-phosphate + NADP+ → 6-phospho-D-glucono-1,5-lactone + H+ + NADPH  (cytoplasm)
   Genes: KMI_081790-t26_1-p1

8. Phosphogluconate dehydrogenase (GND), EC 1.1.1.44, 1.1.1.351
   6-Phospho-D-gluconate + NADP+ → CO2 + NADPH + D-Ribulose 5-phosphate  (cytoplasm)
   Genes: KMI_050860-t26_1-p1

Genes: KMI_100070-t26_1-p1, KMI_041070-t26_1-p1, KMI_060020-t26_1-p1, KMI_081790-t26_1-p1, KMI_050860-t26_1-p1, KMI_030570-t26_1-p1, KMI_060950-t26_1-p1